Indole alkaloid biosynthesis in Xanthobacter autotrophicus (strain ATCC BAA-1158 / Py2)
Subsystem of Path2Models BMID000000140481, a genome-scale metabolic model of Xanthobacter autotrophicus (strain ATCC BAA-1158 / Py2). It holds 1 reaction and 2 genes.
The model assigns no subsystems; reactions are grouped by the KEGG pathway of their KEGG reaction, so a group may be only a fragment of its pathway. Arrows are two-way because the pipeline did not curate directions.

reaction | equation | compartment | EC | gene rule | PMID
MNXR3344_i: L-Tryptophan decarboxy-lyase | H(+) + L-tryptophan zwitterion <=> CO(2) + tryptaminium | intracellular | 4.1.1.28 | Xaut_0071 or MetaCyc_GHS6_71_MONOMER | -